NP_bin_56_pep (JianfengLiu1/Biohydrogen_GEMs_iMeta): Tyrosine, Tryptophan, and Phenylalanine Metabolism
Organism: an organism or community that the file does not name
19 reactions and 13 genes.
The model file names no subsystems; reactions are grouped by the subsystem or pathway that their identifiers have in BiGG, VMH, KEGG or MetaCyc, so a group may be only a fragment of its pathway.

1. 3-deoxy-D-arabino-heptulosonate 7-phosphate synthetase (DDPA), EC 2.5.1.54
   D-Erythrose 4-phosphate + H2O + Phosphoenolpyruvate → 2-Dehydro-3-deoxy-D-arabino-heptonate 7-phosphate + Phosphate  (cytosol)

2. 3-dehydroquinate synthase (DHQS), EC 4.2.3.4
   2-Dehydro-3-deoxy-D-arabino-heptonate 7-phosphate → 3-Dehydroquinate + Phosphate  (cytosol)
   Genes: NP_bin_56_GM000975

3. 3-dehydroquinate dehydratase, irreversible (DHQTi), EC 4.2.1.10
   3-Dehydroquinate → 3-Dehydroshikimate + H2O  (cytosol)
   Genes: NP_bin_56_GM001593

4. Shikimate dehydrogenase (SHK3Dr), EC 1.1.1.25, 1.1.1.282
   3-Dehydroshikimate + H+ + NADPH ⇌ NADP+ + Shikimate  (cytosol)
   Genes: NP_bin_56_GM001225

5. Shikimate kinase (SHKK), EC 2.7.1.71
   ATP + Shikimate → ADP + H+ + Shikimate 5-phosphate  (cytosol)

6. 3-phosphoshikimate 1-carboxyvinyltransferase (PSCVT), EC 2.5.1.19
   Phosphoenolpyruvate + Shikimate 5-phosphate ⇌ 5-O-(1-Carboxyvinyl)-3-phosphoshikimate + Phosphate  (cytosol)

7. Chorismate synthase (CHORS), EC 4.2.3.5
   5-O-(1-Carboxyvinyl)-3-phosphoshikimate → Chorismate + Phosphate  (cytosol)
   Genes: NP_bin_56_GM000165

8. Anthranilate synthase (ANS), EC 4.1.3.27
   Chorismate + L-Glutamine → Anthranilate + L-Glutamate + H+ + Pyruvate  (cytosol)
   Genes: NP_bin_56_GM001729

9. Anthranilate phosphoribosyltransferase (ANPRT), EC 2.4.2.18
   Anthranilate + 5-Phospho-alpha-D-ribose 1-diphosphate → Diphosphate + N-(5-Phospho-D-ribosyl)anthranilate  (cytosol)
   Genes: NP_bin_56_GM001730

10. Phosphoribosylanthranilate isomerase (irreversible) (PRAIi), EC 5.3.1.24
   N-(5-Phospho-D-ribosyl)anthranilate → 1-(2-Carboxyphenylamino)-1-deoxy-D-ribulose 5-phosphate  (cytosol)
   Genes: NP_bin_56_GM001732

11. Indole-3-glycerol-phosphate synthase (IGPS), EC 4.1.1.48
   1-(2-Carboxyphenylamino)-1-deoxy-D-ribulose 5-phosphate + H+ → C'-(3-Indolyl)-glycerol 3-phosphate + CO2 + H2O  (cytosol)
   Genes: NP_bin_56_GM001731

12. Tryptophan synthase (indoleglycerol phosphate) (TRPS1), EC 4.2.1.20
   C'-(3-Indolyl)-glycerol 3-phosphate + L-Serine → Glyceraldehyde 3-phosphate + H2O + L-Tryptophan  (cytosol)
   Genes: NP_bin_56_GM001259 or NP_bin_56_GM001733 or (NP_bin_56_GM001259 and NP_bin_56_GM001733) or (NP_bin_56_GM001259 and NP_bin_56_GM001734) or (NP_bin_56_GM001733 and NP_bin_56_GM001734)

13. Tryptophan synthase (indoleglycerol phosphate) (TRPS3), EC 4.1.2.8, 4.2.1.20
   C'-(3-Indolyl)-glycerol 3-phosphate → Glyceraldehyde 3-phosphate + Indole  (cytosol)
   Genes: NP_bin_56_GM001733 or NP_bin_56_GM001734

14. Tryptophan synthase (indole) (TRPS2), EC 4.2.1.122, 4.2.1.20
   Indole + L-Serine → H2O + L-Tryptophan  (cytosol)
   Genes: NP_bin_56_GM001259 or NP_bin_56_GM001733

15. Phenylalanine transaminase (PHETA1), EC 2.6.1.1, 2.6.1.5, 2.6.1.57, 2.6.1.9
   2-Oxoglutarate + L-Phenylalanine ⇌ L-Glutamate + Phenylpyruvate  (cytosol)
   Genes: NP_bin_56_GM000784 or NP_bin_56_GM001654

16. Tyrosine transaminase (TYRTA), EC 2.6.1.1, 2.6.1.5, 2.6.1.57, 2.6.1.9
   2-Oxoglutarate + L-Tyrosine ⇌ 3-(4-Hydroxyphenyl)pyruvate + L-Glutamate  (cytosol)
   Genes: NP_bin_56_GM000784 or NP_bin_56_GM001654

17. Chorismate mutase (CHORM), EC 5.4.99.5
   Chorismate → Prephenate  (cytosol)

18. Prephenate dehydratase (PPNDH), EC 4.2.1.51, 4.2.1.91
   H+ + Prephenate → CO2 + H2O + Phenylpyruvate  (cytosol)

19. Prephenate dehydrogenase (PPND), EC 1.3.1.12
   NAD+ + Prephenate → 3-(4-Hydroxyphenyl)pyruvate + CO2 + NADH  (cytosol)

Genes: NP_bin_56_GM001730, NP_bin_56_GM001729, NP_bin_56_GM000165, NP_bin_56_GM000975, NP_bin_56_GM001593, NP_bin_56_GM001731, NP_bin_56_GM000784, NP_bin_56_GM001654, NP_bin_56_GM001732, NP_bin_56_GM001225, NP_bin_56_GM001259, NP_bin_56_GM001733, NP_bin_56_GM001734